Transport, periplasmatic in Salmonella enterica subsp enterica serovar Enteritidis str SL913 (part 1 of 2)
Subsystem of AGORA2 Salmonella enterica subsp enterica serovar Enteritidis str SL913, a genome-scale metabolic model of Salmonella enterica subsp enterica serovar Enteritidis str SL913, version 2.01. It holds 419 reactions.

1. (S)-propane-1,2-diol diffusion extracellular to periplasm (12PPD_Stex)
   (S)-propane-1,2-diol [extracellular space] <-> (S)-propane-1,2-diol [periplasm]

2. S-Propane-1,2-diol facilitated transport, periplasmatic (12PPDtpp)
   (S)-propane-1,2-diol [periplasm] <-> (S)-propane-1,2-diol [cytosol]

3. 1,5-Diaminopentane diffusion extracellular to periplasm (15DAPtex)
   1,5-Diaminopentane [extracellular space] <-> 1,5-Diaminopentane [periplasm]

4. Lysine/Cadaverine antiporter, periplasmatic (CADVtpp)
   1,5-Diaminopentane [cytosol] + H+ [periplasm] + L-lysine [periplasm] <-> 1,5-Diaminopentane [periplasm] + H+ [cytosol] + L-lysine [cytosol]

5. L-lysine reversible transport via proton symport, periplasmatic (LYSt2rpp)
   H+ [periplasm] + L-lysine [periplasm] <-> H+ [cytosol] + L-lysine [cytosol]

6. L-lysine transport out via proton antiport (cytoplasm to extracellular), periplasmatic (LYSt3pp)
   H+ [periplasm] + L-lysine [cytosol] -> H+ [cytosol] + L-lysine [periplasm]

7. L-lysine diffusion extracellular to periplasm (LYS_Ltex)
   L-lysine [extracellular space] <-> L-lysine [periplasm]

8. 1,5-Diaminopentane (cadaverine) export, periplasmatic (15DAPtpp)
   1,5-Diaminopentane [cytosol] -> 1,5-Diaminopentane [periplasm]

9. 2-Dehydro-3-deoxy-D-gluconate diffusion extracellular to periplasm (2DDGLCNtex)
   2-Dehydro-3-deoxy-D-gluconate [extracellular space] <-> 2-Dehydro-3-deoxy-D-gluconate [periplasm]

10. 2-dehydro-3-deoxy-D-gluconate transport via proton symport, reversible, periplasmatic (DDGLCNt2rpp)
   2-Dehydro-3-deoxy-D-gluconate [periplasm] + H+ [periplasm] <-> 2-Dehydro-3-deoxy-D-gluconate [cytosol] + H+ [cytosol]

11. 2-Demethylmenaquinone 8 diffusion extracellular to periplasm (2DMMQ8tex)
   2-Demethylmenaquinone 8 [extracellular space] <-> 2-Demethylmenaquinone 8 [periplasm]

12. 2-Demethylmenaquinone 8 uptake via ABC transporter, periplasmatic (2DMMQ8abcpp)
   2-Demethylmenaquinone 8 [periplasm] + ATP [cytosol] + H2O [cytosol] -> 2-Demethylmenaquinone 8 [cytosol] + ADP [cytosol] + H+ [cytosol] + phosphate [cytosol]

13. (3,4-dihydroxyphenyl)acetate diffusion extracellular to periplasm (34DHPHAtex)
   (3,4-dihydroxyphenyl)acetate [extracellular space] <-> (3,4-dihydroxyphenyl)acetate [periplasm]

14. (3,4-dihydroxyphenyl)acetate transport in via proton symport reversible, periplasmatic (34DHPHAt2rpp)
   (3,4-dihydroxyphenyl)acetate [periplasm] + H+ [periplasm] <-> (3,4-dihydroxyphenyl)acetate [cytosol] + H+ [cytosol]

15. L-dopa diffusion extracellular to periplasm (34DHPHEtex)
   L-dopa [extracellular space] <-> L-dopa [periplasm]

16. L-Dopa/Dopamine antiport, periplasmatic (DOPA34DHPHEtpp)
   L-dopa [periplasm] + Dopamine [cytosol] <-> L-dopa [cytosol] + Dopamine [periplasm]

17. Dopamine diffusion extracellular to periplasm (DOPAtex)
   Dopamine [extracellular space] <-> Dopamine [periplasm]

18. 3-Hydroxyphenylacetate diffusion extracellular to periplasm (3HPHACtex)
   3-Hydroxyphenylacetate [extracellular space] <-> 3-Hydroxyphenylacetate [periplasm]

19. 3-Hydroxyphenylacetate transport in via proton symport reversible, periplasmatic (33HPHACt2rpp)
   3-Hydroxyphenylacetate [periplasm] + H+ [periplasm] <-> 3-Hydroxyphenylacetate [cytosol] + H+ [cytosol]

20. 4-Aminobutanoate diffusion extracellular to periplasm (4ABUTtex)
   4-Aminobutanoate [extracellular space] <-> 4-Aminobutanoate [periplasm]

21. Transport of 4-Aminobutyrate  via Proton Symport, Reversible, periplasmatic (ABUTt2rpp)
   4-Aminobutanoate [periplasm] + H+ [periplasm] <-> 4-Aminobutanoate [cytosol] + H+ [cytosol]

22. (4-hydroxyphenyl)acetaldehyde diffusion extracellular to periplasm (4HOXPACDtex)
   (4-hydroxyphenyl)acetaldehyde [extracellular space] <-> (4-hydroxyphenyl)acetaldehyde [periplasm]

23. (4-hydroxyphenyl)acetaldehyde transport in via proton symport reversible, periplasmatic (4HOXPACDt2rpp)
   (4-hydroxyphenyl)acetaldehyde [periplasm] + H+ [periplasm] <-> (4-hydroxyphenyl)acetaldehyde [cytosol] + H+ [cytosol]

24. 5-aminosalicylic acid (Mesalamine) diffusion extracellular to periplasm (5ASAtex)
   5-Aminosalicylic Acid (Mesalamine) [extracellular space] <-> 5-Aminosalicylic Acid (Mesalamine) [periplasm]

25. 5-aminosalicylic acid permease, periplasmatic (5ASAppp)
   5-Aminosalicylic Acid (Mesalamine) [periplasm] <-> 5-Aminosalicylic Acid (Mesalamine) [cytosol]

26. 5-Fluorouracil diffusion extracellular to periplasm (5FURAtex)
   5-Fluorouracil [extracellular space] <-> 5-Fluorouracil [periplasm]

27. 5-Fluorouracil transport via Faciliated Diffusion, periplasmatic (5FURAtpp)
   5-Fluorouracil [periplasm] <-> 5-Fluorouracil [cytosol]

28. 7-Aminoclonazepam diffusion extracellular to periplasm (7A_CZPtex)
   7-Aminoclonazepam [extracellular space] <-> 7-Aminoclonazepam [periplasm]

29. N-Acetyl-5-Aminosalicylic Acid permease, periplasmatic (AC5ASAppp)
   N-Acetyl-5-Aminosalicylic Acid [cytosol] <-> N-Acetyl-5-Aminosalicylic Acid [periplasm]

30. N-Acetyl-5-Aminosalicylic Acid diffusion extracellular to periplasm (AC5ASAtex)
   N-Acetyl-5-Aminosalicylic Acid [extracellular space] <-> N-Acetyl-5-Aminosalicylic Acid [periplasm]

31. acetaldehyde diffusion extracellular to periplasm (ACALDtex)
   Acetaldehyde [extracellular space] <-> Acetaldehyde [periplasm]

32. Acetaldehyde Reversible Transport, periplasmatic (ACALDtpp)
   Acetaldehyde [periplasm] <-> Acetaldehyde [cytosol]

33. N-acetyl-D-glucosamine diffusion extracellular to periplasm (ACGAMtex)
   N-acetyl-D-glucosamine [extracellular space] <-> N-acetyl-D-glucosamine [periplasm]

34. N-acetylglucosamine transport via proton symport irreversible, periplasmatic (ACGAMt2pp)
   N-acetyl-D-glucosamine [periplasm] + H+ [periplasm] -> N-acetyl-D-glucosamine [cytosol] + H+ [cytosol]

35. N-Acetyl-D-glucosamine transport via PEP:Pyr PTS, periplasmatic (ACGAptspp)
   N-acetyl-D-glucosamine [periplasm] + Phosphoenolpyruvate [cytosol] -> N-acetyl-D-glucosamine 6-phosphate(2-) [cytosol] + Pyruvate [cytosol]

36. Transport of Pyruvate Reversible via Proton Symport, periplasmatic (PYRt2rpp)
   H+ [periplasm] + Pyruvate [periplasm] <-> H+ [cytosol] + Pyruvate [cytosol]

37. N-Acetylisoniazid permease, periplasmatic (ACISNZDppp)
   N-Acetylisoniazid [cytosol] <-> N-Acetylisoniazid [periplasm]

38. N-Acetylisoniazid diffusion extracellular to periplasm (ACISNZDtex)
   N-Acetylisoniazid [extracellular space] <-> N-Acetylisoniazid [periplasm]

39. N-acetylneuraminate diffusion extracellular to periplasm (ACNAMtex)
   N-acetylneuraminate [extracellular space] <-> N-acetylneuraminate [periplasm]

40. N-acetylneuraminic acid uptake via ABC transporter, periplasmatic (ACNAMabcpp)
   N-acetylneuraminate [periplasm] + ATP [cytosol] + H2O [cytosol] -> N-acetylneuraminate [cytosol] + ADP [cytosol] + H+ [cytosol] + phosphate [cytosol]

41. acetate diffusion extracellular to periplasm (ACtex)
   Acetate [extracellular space] <-> Acetate [periplasm]

42. acetate transporter, periplasmatic (ACtrpp)
   Acetate [periplasm] <-> Acetate [cytosol]

43. Adenine diffusion extracellular to periplasm (ADEtex)
   Adenine [extracellular space] <-> Adenine [periplasm]

44. Adenosylcobalamin diffusion extracellular to periplasm (ADOCBLtex)
   Adenosylcobalamin [extracellular space] <-> Adenosylcobalamin [periplasm]

45. Adenosylcobalamin transport via ABC system, periplasmatic (ADOCBLabcpp)
   Adenosylcobalamin [periplasm] + ATP [cytosol] + H2O [cytosol] -> Adenosylcobalamin [cytosol] + ADP [cytosol] + H+ [cytosol] + phosphate [cytosol]

46. Release of B12 by SIMPle Diffusion, periplasmatic (CBLTDepp)
   Adenosylcobalamin [cytosol] -> Adenosylcobalamin [periplasm]

47. 2-Oxoglutarate diffusion extracellular to periplasm (AKGtex)
   2-Oxoglutarate [extracellular space] <-> 2-Oxoglutarate [periplasm]

48. 2-oxoglutarate reversible transport via symport, periplasmatic (AKGt2rpp)
   2-Oxoglutarate [periplasm] + H+ [periplasm] <-> 2-Oxoglutarate [cytosol] + H+ [cytosol]

49. L-alanyl-L-aspartate diffusion extracellular to periplasm (ALAASPtex)
   L-alanyl-L-aspartate [extracellular space] <-> L-alanyl-L-aspartate [periplasm]

50. L-alanyl-L-aspartate transport via ABC system, periplasmatic (ALAASPabcpp)
   L-alanyl-L-aspartate [periplasm] + ATP [cytosol] + H2O [cytosol] -> ADP [cytosol] + L-alanyl-L-aspartate [cytosol] + H+ [cytosol] + phosphate [cytosol]

51. L-alanyl-L-glutamine diffusion extracellular to periplasm (ALAGLNtex)
   L-alanyl-L-glutamine [extracellular space] <-> L-alanyl-L-glutamine [periplasm]

52. L-alanyl-L-glutamine transport via ABC system, periplasmatic (ALAGLNabcpp)
   L-alanyl-L-glutamine [periplasm] + ATP [cytosol] + H2O [cytosol] -> ADP [cytosol] + L-alanyl-L-glutamine [cytosol] + H+ [cytosol] + phosphate [cytosol]

53. L-alanyl-L-glutamate diffusion extracellular to periplasm (ALAGLUtex)
   L-alanyl-L-glutamate [extracellular space] <-> L-alanyl-L-glutamate [periplasm]

54. L-alanyl-L-glutamate transport via ABC system, periplasmatic (ALAGLUabcpp)
   L-alanyl-L-glutamate [periplasm] + ATP [cytosol] + H2O [cytosol] -> ADP [cytosol] + L-alanyl-L-glutamate [cytosol] + H+ [cytosol] + phosphate [cytosol]

55. L-alanylglycine diffusion extracellular to periplasm (ALAGLYtex)
   L-alanylglycine [extracellular space] <-> L-alanylglycine [periplasm]

56. L-alanylglycine transport via ABC system, periplasmatic (ALAGLYabcpp)
   L-alanylglycine [periplasm] + ATP [cytosol] + H2O [cytosol] -> ADP [cytosol] + L-alanylglycine [cytosol] + H+ [cytosol] + phosphate [cytosol]

57. L-alanyl-L-histidine diffusion extracellular to periplasm (ALAHIStex)
   L-alanyl-L-histidine [extracellular space] <-> L-alanyl-L-histidine [periplasm]

58. L-alanyl-L-histidine transport via ABC system, periplasmatic (ALAHISabcpp)
   L-alanyl-L-histidine [periplasm] + ATP [cytosol] + H2O [cytosol] -> ADP [cytosol] + L-alanyl-L-histidine [cytosol] + H+ [cytosol] + phosphate [cytosol]

59. L-alanyl-L-leucine diffusion extracellular to periplasm (ALALEUtex)
   L-alanyl-L-leucine [extracellular space] <-> L-alanyl-L-leucine [periplasm]

60. L-alanyl-L-leucine transport via ABC system, periplasmatic (ALALEUabcpp)
   L-alanyl-L-leucine [periplasm] + ATP [cytosol] + H2O [cytosol] -> ADP [cytosol] + L-alanyl-L-leucine [cytosol] + H+ [cytosol] + phosphate [cytosol]

61. L-alanyl-L-threonine diffusion extracellular to periplasm (ALATHRtex)
   L-alanyl-L-threonine [extracellular space] <-> L-alanyl-L-threonine [periplasm]

62. L-alanyl-L-threonine transport via ABC system, periplasmatic (ALATHRabcpp)
   L-alanyl-L-threonine [periplasm] + ATP [cytosol] + H2O [cytosol] -> ADP [cytosol] + L-alanyl-L-threonine [cytosol] + H+ [cytosol] + phosphate [cytosol]

63. D-alanine diffusion extracellular to periplasm (ALA_Dtex)
   D-alanine [extracellular space] <-> D-alanine [periplasm]

64. D-Alanine Transport via Proton Symport, periplasmatic (DALAt2rpp)
   D-alanine [periplasm] + H+ [periplasm] <-> D-alanine [cytosol] + H+ [cytosol]

65. L-alanine diffusion extracellular to periplasm (ALA_Ltex)
   L-alanine [extracellular space] <-> L-alanine [periplasm]

66. Transport of Alanine via Pat4, periplasmatic (ALAPAT4tepp)
   L-alanine [periplasm] <-> L-alanine [cytosol]

67. L-alanine transport in via proton symport, periplasmatic (ALAt2pp)
   L-alanine [periplasm] + H+ [periplasm] -> L-alanine [cytosol] + H+ [cytosol]

68. Allantoin diffusion extracellular to periplasm (ALLTNtex)
   Allantoin [extracellular space] <-> Allantoin [periplasm]

69. Allatoin transport in via proton symport, periplasmatic (ALLTNt2rpp)
   Allantoin [periplasm] + H+ [periplasm] <-> Allantoin [cytosol] + H+ [cytosol]

70. 7-Amino Nitrozepam diffusion extracellular to periplasm (ANZPtex)
   7-Amino Nitrozepam [extracellular space] <-> 7-Amino Nitrozepam [periplasm]

71. Arabinotriose diffusion extracellular to periplasm (ARABTTRtex)
   Arabinotriose [extracellular space] <-> Arabinotriose [periplasm]

72. D-Arabinose diffusion extracellular to periplasm (ARAB_Dtex)
   D-Arabinose [extracellular space] <-> D-Arabinose [periplasm]

73. D-Arabinose transport via proton symport, periplasmatic (ARABDt2pp)
   D-Arabinose [periplasm] + H+ [periplasm] <-> D-Arabinose [cytosol] + H+ [cytosol]

74. L-arabinose diffusion extracellular to periplasm (ARAB_Ltex)
   L-arabinose [extracellular space] <-> L-arabinose [periplasm]

75. L-arabinose transport via ABC system, periplasmatic (ARBabcpp), EC 3.6.3.17
   L-arabinose [periplasm] + ATP [cytosol] + H2O [cytosol] -> ADP [cytosol] + L-arabinose [cytosol] + H+ [cytosol] + phosphate [cytosol]

76. Arbutin diffusion extracellular to periplasm (ARBTtex)
   Arbutin [extracellular space] <-> Arbutin [periplasm]

77. arbutin transport via PEP:Pyr PTS, periplasmatic (ARBTptspp)
   Arbutin [periplasm] + Phosphoenolpyruvate [cytosol] -> Arbutin 6-phosphate [cytosol] + Pyruvate [cytosol]

78. L-arginine diffusion extracellular to periplasm (ARG_Ltex)
   L-arginine [extracellular space] <-> L-arginine [periplasm]

79. Y+Lat2 Utilized Transport, periplasmatic (r1667pp)
   L-arginine [periplasm] + Ornithine [cytosol] <-> L-arginine [cytosol] + Ornithine [periplasm]

80. ornithine transport via ABC system, periplasmatic (ORNabcpp), EC 3.6.3.21
   ATP [cytosol] + H2O [cytosol] + Ornithine [periplasm] -> ADP [cytosol] + H+ [cytosol] + Ornithine [cytosol] + phosphate [cytosol]

81. orntithine reversible transport in via proton symport, periplasmatic (ORNt2rpp)
   H+ [periplasm] + Ornithine [periplasm] <-> H+ [cytosol] + Ornithine [cytosol]

82. putrescine/ornithine antiporter, periplasmatic (PTRCORNt7pp)
   Ornithine [cytosol] + Putrescine [periplasm] <-> Ornithine [periplasm] + Putrescine [cytosol]

83. Ornithine diffusion extracellular to periplasm (ORNtex)
   Ornithine [extracellular space] <-> Ornithine [periplasm]

84. L-aspartate diffusion extracellular to periplasm (ASP_Ltex)
   L-aspartate [extracellular space] <-> L-aspartate [periplasm]

85. L-aspartate transport via ABC system, periplasmatic (ASPabcpp), EC 3.6.3.21
   L-aspartate [periplasm] + ATP [cytosol] + H2O [cytosol] -> ADP [cytosol] + L-aspartate [cytosol] + H+ [cytosol] + phosphate [cytosol]

86. Aspartate transport via proton symport (2 H) irreversible, periplasmatic (ASPt2_2ipp)
   L-aspartate [periplasm] + 2 H+ [periplasm] -> L-aspartate [cytosol] + 2 H+ [cytosol]

87. L-asparate transport via proton symport (3 H), periplasmatic (ASPt2_3pp)
   L-aspartate [periplasm] + 3 H+ [periplasm] -> L-aspartate [cytosol] + 3 H+ [cytosol]

88. (R)-3-hydroxybutyrate diffusion extracellular to periplasm (BHBtex)
   (R)-3-hydroxybutyrate [extracellular space] <-> (R)-3-hydroxybutyrate [periplasm]

89. Transport of (R)-3-hydroxybutanoate [extraorganism-cytosol](passive), periplasmatic (BHBtppp)
   (R)-3-hydroxybutyrate [periplasm] <-> (R)-3-hydroxybutyrate [cytosol]

90. Benzamide transport via proton symport, periplasm (BZAMt2rpp)
   Benzamide [periplasm] + H+ [periplasm] <-> Benzamide [cytosol] + H+ [cytosol]

91. beta-glucuronidase reaction product export Benzoate, periplasmatic (BZtepp)
   benzoate [cytosol] -> benzoate [periplasm]

92. benzoate diffusion extracellular to periplasm (BZtex)
   benzoate [extracellular space] <-> benzoate [periplasm]

93. chenodeoxycholate diffusion extracellular to periplasm (C02528tex)
   chenodeoxycholate [extracellular space] <-> chenodeoxycholate [periplasm]

94. calcium(2+) diffusion extracellular to periplasm (CA2tex), EC 3.6.3.8
   calcium(2+) [extracellular space] <-> calcium(2+) [periplasm]

95. Calcium transport via proton antiport, irreversible, periplasmatic (CAt4ipp)
   calcium(2+) [periplasm] + H+ [cytosol] -> calcium(2+) [cytosol] + H+ [periplasm]

96. Cob(I)alamin diffusion extracellular to periplasm (CBL1tex)
   Cob(I)alamin [extracellular space] <-> Cob(I)alamin [periplasm]

97. Cob(1)alamin transport via ABC system, periplasmatic (CBL1abcpp), EC 3.6.3.33
   ATP [cytosol] + Cob(I)alamin [periplasm] + H2O [cytosol] -> ADP [cytosol] + Cob(I)alamin [cytosol] + H+ [cytosol] + phosphate [cytosol]

98. Cobalamin secretion, periplasmatic (CBl1tepp)
   Cob(I)alamin [cytosol] -> Cob(I)alamin [periplasm]

99. Cob(II)alamin diffusion extracellular to periplasm (CBL2tex)
   Cob(II)alamin [extracellular space] <-> Cob(II)alamin [periplasm]

100. Cob(II)alamin transport via ABC system, periplasmatic (CBL2abcpp)
   ATP [cytosol] + Cob(II)alamin [periplasm] + H2O [cytosol] -> ADP [cytosol] + Cob(II)alamin [cytosol] + H+ [cytosol] + phosphate [cytosol]

101. cadmium transport out via ABC system, periplasmatic (CD2abc1pp)
   ATP [cytosol] + Cadmium [cytosol] + H2O [cytosol] -> ADP [cytosol] + Cadmium [periplasm] + H+ [cytosol] + phosphate [cytosol]

102. Cadmium diffusion extracellular to periplasm (CD2tex)
   Cadmium [extracellular space] <-> Cadmium [periplasm]

103. L-cysteinylglycine diffusion extracellular to periplasm (CGLYtex)
   L-cysteinylglycine [extracellular space] <-> L-cysteinylglycine [periplasm]

104. L-cysteinylglycine transport via ABC system, periplasmatic (CGLYabcpp)
   ATP [cytosol] + L-cysteinylglycine [periplasm] + H2O [cytosol] -> ADP [cytosol] + L-cysteinylglycine [cytosol] + H+ [cytosol] + phosphate [cytosol]

105. Chloramphenicol diffusion extracellular to periplasm (CHLPHNCLtex)
   Chloramphenicol [extracellular space] <-> Chloramphenicol [periplasm]

106. Cholate diffusion extracellular to periplasm (CHOLATEtex)
   Cholate [extracellular space] <-> Cholate [periplasm]

107. Citrate diffusion extracellular to periplasm (CITtex)
   Citrate [extracellular space] <-> Citrate [periplasm]

108. citrate transport in via proton symport, periplasmatic (CITt2pp)
   Citrate [periplasm] + H+ [periplasm] -> Citrate [cytosol] + H+ [cytosol]

109. Citrate transport via succinate antiport, periplasmatic (CITt7pp)
   Citrate [periplasm] + Succinate [cytosol] <-> Citrate [cytosol] + Succinate [periplasm]

110. succinate transport via proton symport (2 H), periplasmatic (SUCCt2_2pp)
   2 H+ [periplasm] + Succinate [periplasm] -> 2 H+ [cytosol] + Succinate [cytosol]

111. Succinate transport via diffusion, periplasmatic (SUCCtpp)
   Succinate [cytosol] <-> Succinate [periplasm]

112. Succintate transport via proton symport (3 H), periplasmatic (SUCCt2_3pp)
   3 H+ [periplasm] + Succinate [periplasm] -> 3 H+ [cytosol] + Succinate [cytosol]

113. Succinate diffusion extracellular to periplasm (SUCCtex)
   Succinate [extracellular space] <-> Succinate [periplasm]

114. Chloride diffusion extracellular to periplasm (CLtex)
   Chloride [extracellular space] <-> Chloride [periplasm]

115. Major Facilitator(MFS) TCDB:2.A.1.14.6, periplasmatic (r2137pp)
   Chloride [periplasm] <-> Chloride [cytosol]

116. carbon dioxide diffusion extracellular to periplasm (CO2tex)
   CO2 [extracellular space] <-> CO2 [periplasm]

117. CO2 Transporter via Diffusion, periplasmatic (CO2tpp)
   CO2 [periplasm] <-> CO2 [cytosol]

118. Co2+ diffusion extracellular to periplasm (COBALT2tex)
   Co2+ [extracellular space] <-> Co2+ [periplasm]

119. cobalt transport in/out via permease (no H+), periplasmatic (COBALTt5pp)
   Co2+ [cytosol] <-> Co2+ [periplasm]

120. L-Carnitine diffusion extracellular to periplasm (CRNtex)
   L-Carnitine [extracellular space] <-> L-Carnitine [periplasm]

121. Carnitine/butyrobetaine antiporter, periplasmatic (CRNt7pp)
   L-Carnitine [periplasm] + gamma-butyrobetaine [cytosol] <-> L-Carnitine [cytosol] + gamma-butyrobetaine [periplasm]

122. gamma-butyrobetaine diffusion extracellular to periplasm (GBBTNtex)
   gamma-butyrobetaine [extracellular space] <-> gamma-butyrobetaine [periplasm]

123. cytosine diffusion extracellular to periplasm (CSNtex)
   cytosine [extracellular space] <-> cytosine [periplasm]

124. cytosine transport in via proton symport, periplasmatic (CSNt2pp)
   cytosine [periplasm] + H+ [periplasm] -> cytosine [cytosol] + H+ [cytosol]

125. crotonobetaine diffusion extracellular to periplasm (CTBTtex)
   crotonobetaine [extracellular space] <-> crotonobetaine [periplasm]

126. Crotonobetaine transport, periplasmatic (CTBTtpp)
   crotonobetaine [cytosol] -> crotonobetaine [periplasm]

127. Cu2+ diffusion extracellular to periplasm (CU2tex)
   Cu2+ [extracellular space] <-> Cu2+ [periplasm]

128. Copper transport via ABC system, periplasmatic (Cuabcpp)
   ATP [cytosol] + Cu2+ [periplasm] + H2O [cytosol] -> ADP [cytosol] + Cu2+ [cytosol] + H+ [cytosol] + phosphate [cytosol]

129. Copper export via ATPase, periplasmatic (Cut1pp)
   ATP [cytosol] + Cu2+ [cytosol] + H2O [cytosol] -> ADP [cytosol] + Cu2+ [periplasm] + H+ [cytosol] + phosphate [cytosol]

130. L-cysteine diffusion extracellular to periplasm (CYS_Ltex)
   L-cysteine [extracellular space] <-> L-cysteine [periplasm]

131. L-cysteine reversible transport via proton symport, periplasmatic (CYSt2rpp)
   L-cysteine [periplasm] + H+ [periplasm] <-> L-cysteine [cytosol] + H+ [cytosol]

132. Clonazepam diffusion extracellular to periplasm (CZPtex)
   Clonazepam [extracellular space] <-> Clonazepam [periplasm]

133. deoxycholic acid diffusion extracellular to periplasm (DCHACtex)
   deoxycholic acid [extracellular space] <-> deoxycholic acid [periplasm]

134. Gemcitabine diffusion extracellular to periplasm (DFDCYTDtex)
   Gemcitabine [extracellular space] <-> Gemcitabine [periplasm]

135. Cytidine Deaminase (Gemcitabine), periplasmatic (DFDCYTDDepp)
   Gemcitabine + H2O + H+ -> 2,2-Difluorodeoxyuridine + Ammonium  (periplasm)

136. 2,2-Difluorodeoxyuridine diffusion extracellular to periplasm (DFDURItex)
   2,2-Difluorodeoxyuridine [extracellular space] <-> 2,2-Difluorodeoxyuridine [periplasm]

137. glycochenodeoxycholate diffusion extracellular to periplasm (DGCHOLtex)
   glycochenodeoxycholate [extracellular space] <-> glycochenodeoxycholate [periplasm]

138. Dimethyl sulfoxide diffusion extracellular to periplasm (DMSOtex)
   Dimethyl sulfoxide [extracellular space] <-> Dimethyl sulfoxide [periplasm]

139. Dimethyl sulfide diffusion extracellular to periplasm (DMStex)
   Dimethyl sulfide [extracellular space] <-> Dimethyl sulfide [periplasm]

140. 2-deoxy-D-ribose diffusion extracellular to periplasm (DRIBtex)
   2-deoxy-D-ribose [extracellular space] <-> 2-deoxy-D-ribose [periplasm]

141. Deoxyribose transport via ABC system, periplasmatic (DRIBabcpp)
   ATP [cytosol] + 2-deoxy-D-ribose [periplasm] + H2O [cytosol] -> ADP [cytosol] + 2-deoxy-D-ribose [cytosol] + H+ [cytosol] + phosphate [cytosol]

142. etha[c] diffusion extracellular to periplasm (ETHAtex)
   Ethanolamine [extracellular space] <-> Ethanolamine [periplasm]

143. Ethanolamine transport in via proton symport, periplasmatic (ETHAt2pp)
   Ethanolamine [periplasm] + H+ [periplasm] -> Ethanolamine [cytosol] + H+ [cytosol]

144. ethanol diffusion extracellular to periplasm (ETOHtex)
   Ethanol [extracellular space] <-> Ethanol [periplasm]

145. ethanol reversible transport via proton symport, periplasmatic (ETOHt2rpp)
   Ethanol [periplasm] + H+ [periplasm] <-> Ethanol [cytosol] + H+ [cytosol]

146. 5-Fluorocytosine diffusion extracellular to periplasm (FCSNtex)
   5-Fluorocytosine [extracellular space] <-> 5-Fluorocytosine [periplasm]

147. 5-fluorocytosine transport via Faciliated Diffusion, periplasmatic (FCSNtpp)
   5-Fluorocytosine [periplasm] <-> 5-Fluorocytosine [cytosol]

148. Fe2+ diffusion extracellular to periplasm (FE2tex)
   Fe2+ [extracellular space] <-> Fe2+ [periplasm]

149. iron (II) transport via ABC system, periplasmatic (FE2abcpp)
   ATP [cytosol] + Fe2+ [periplasm] + H2O [cytosol] -> ADP [cytosol] + Fe2+ [cytosol] + H+ [cytosol] + phosphate [cytosol]

150. Fe3+ diffusion extracellular to periplasm (FE3tex)
   Fe3+ [extracellular space] <-> Fe3+ [periplasm]

151. iron (III) transport via ABC system, periplasmatic (FE3abcpp), EC 3.6.3.30
   ATP [cytosol] + Fe3+ [periplasm] + H2O [cytosol] -> ADP [cytosol] + Fe3+ [cytosol] + H+ [cytosol] + phosphate [cytosol]

152. Ferrichrome diffusion extracellular to periplasm (FECRMtex)
   Ferrichrome [extracellular space] <-> Ferrichrome [periplasm]

153. Ferrichrome transport via ABC module, periplasmatic (FECRMabcpp), EC 3.6.3.34
   ATP [cytosol] + Ferrichrome [periplasm] + H2O [cytosol] -> ADP [cytosol] + Ferrichrome [cytosol] + H+ [cytosol] + phosphate [cytosol]

154. Formate diffusion extracellular to periplasm (FORtex)
   Formate [extracellular space] <-> Formate [periplasm]

155. formate transport in via proton symport, periplasmatic (FORt2rpp)
   Formate [periplasm] + H+ [periplasm] <-> Formate [cytosol] + H+ [cytosol]

156. D-Fructose diffusion extracellular to periplasm (FRUtex)
   D-Fructose [extracellular space] <-> D-Fructose [periplasm]

157. D-fructose transport via PEP:Pyr PTS, periplasmatic (FRUptspp)
   D-Fructose [periplasm] + Phosphoenolpyruvate [cytosol] -> D-Fructose 1-phosphate [cytosol] + Pyruvate [cytosol]

158. L-Fucose 1-phosphate diffusion extracellular to periplasm (FUC1P_Ltex)
   L-Fucose 1-phosphate [extracellular space] <-> L-Fucose 1-phosphate [periplasm]

159. Fucose 1-phosphate transport via phosphate antiport, periplasmatic (F1PPtpp)
   L-Fucose 1-phosphate [periplasm] + 2 phosphate [cytosol] <-> L-Fucose 1-phosphate [cytosol] + 2 phosphate [periplasm]

160. L-fucose diffusion extracellular to periplasm (FUC_Ltex)
   L-fucose [extracellular space] <-> L-fucose [periplasm]

161. L-fucose transport via proton symport (2 per proton), periplasmatic (FUCt2_1pp)
   2 L-fucose [periplasm] + H+ [periplasm] <-> 2 L-fucose [cytosol] + H+ [cytosol]

162. Fumarate diffusion extracellular to periplasm (FUMtex)
   Fumarate [extracellular space] <-> Fumarate [periplasm]

163. Fumarate transport via proton symport (2 H), periplasmatic (FUMt2_2pp)
   Fumarate [periplasm] + 2 H+ [periplasm] -> Fumarate [cytosol] + 2 H+ [cytosol]

164. fumarate reversible transport via symport, periplasmatic (FUMt2rpp)
   Fumarate [periplasm] + H+ [periplasm] <-> Fumarate [cytosol] + H+ [cytosol]

165. D-Glucose 6-phosphate diffusion extracellular to periplasm (G6Ptex)
   D-Glucose 6-phosphate [extracellular space] <-> D-Glucose 6-phosphate [periplasm]

166. Glucose-6-phosphate transport via phosphate antiport, periplasmatic (G6Pt6_2pp)
   D-Glucose 6-phosphate [periplasm] + 2 phosphate [cytosol] -> D-Glucose 6-phosphate [cytosol] + 2 phosphate [periplasm]

167. D-Galactonate diffusion extracellular to periplasm (GALCTN_Dtex)
   D-Galactonate [extracellular space] <-> D-Galactonate [periplasm]

168. D-galactonate transport via proton symport, reversible, periplasmatic (GALCTNt2rpp)
   D-Galactonate [periplasm] + H+ [periplasm] <-> D-Galactonate [cytosol] + H+ [cytosol]

169. D-Galactarate diffusion extracellular to periplasm (GALCT_Dtex)
   D-Galactarate [extracellular space] <-> D-Galactarate [periplasm]

170. galactarate transport in via proton symport, periplasmatic (GALACtpp)
   D-Galactarate [periplasm] + H+ [periplasm] <-> D-Galactarate [cytosol] + H+ [cytosol]

171. galactitol diffusion extracellular to periplasm (GALTtex)
   galactitol [extracellular space] <-> galactitol [periplasm]

172. Galactitol transport via PEP:Pyr PTS, periplasmatic (GALTptspp)
   galactitol [periplasm] + Phosphoenolpyruvate [cytosol] -> Galactitol 1-phosphate [cytosol] + Pyruvate [cytosol]

173. galacturonate transport in via proton symport, periplasmatic (GALURt2rpp)
   D-Galacturonate [cytosol] + H+ [cytosol] <-> D-Galacturonate [periplasm] + H+ [periplasm]

174. D-Galacturonate diffusion extracellular to periplasm (GALURtex)
   D-Galacturonate [extracellular space] <-> D-Galacturonate [periplasm]

175. D-Galactose diffusion extracellular to periplasm (GALtex)
   D-Galactose [extracellular space] <-> D-Galactose [periplasm]

176. D-galactose transport via ABC system, periplasmatic (GALabcpp), EC 3.6.3.17
   ATP [cytosol] + D-Galactose [periplasm] + H2O [cytosol] -> ADP [cytosol] + D-Galactose [cytosol] + H+ [cytosol] + phosphate [cytosol]

177. D-Galactose Transport via Proton Symport, periplasmatic (GALt2_2pp)
   D-Galactose [periplasm] + 2 H+ [periplasm] <-> D-Galactose [cytosol] + 2 H+ [cytosol]

178. D-Glucosamine diffusion extracellular to periplasm (GAMtex)
   D-Glucosamine [extracellular space] <-> D-Glucosamine [periplasm]

179. D-glucosamine transport via PEP:Pyr PTS, periplasmatic (GAMptspp)
   D-Glucosamine [periplasm] + Phosphoenolpyruvate [cytosol] -> D-Glucosamine 6-phosphate [cytosol] + Pyruvate [cytosol]

180. glucosamine transport (proton symport), periplasmatic (GAMt2rpp)
   D-Glucosamine [periplasm] + H+ [periplasm] <-> D-Glucosamine [cytosol] + H+ [cytosol]

181. gamma-butyrobetaine transport, periplasmatic (GBBTNtpp)
   gamma-butyrobetaine [cytosol] -> gamma-butyrobetaine [periplasm]

182. glycolaldehyde diffusion extracellular to periplasm (GCALDtex)
   glycolaldehyde [extracellular space] <-> glycolaldehyde [periplasm]

183. Glycoaldehydye reversible transport, periplasmatic (GCALDtpp)
   glycolaldehyde [periplasm] <-> glycolaldehyde [cytosol]

184. Glycocholate diffusion extracellular to periplasm (GCHOLAtex)
   glycocholate [extracellular space] <-> glycocholate [periplasm]

185. D-gluconate diffusion extracellular to periplasm (GLCNtex)
   D-gluconate [extracellular space] <-> D-gluconate [periplasm]

186. D-gluconate transport via proton symport, reversible, periplasmatic (GLCNt2rpp)
   D-gluconate [periplasm] + H+ [periplasm] <-> D-gluconate [cytosol] + H+ [cytosol]

187. D-glucarate(2-) diffusion extracellular to periplasm (GLCRtex)
   D-glucarate(2-) [extracellular space] <-> D-glucarate(2-) [periplasm]

188. glucarate transport in via proton symport, periplasmatic (GLCRt2pp)
   D-glucarate(2-) [periplasm] + H+ [periplasm] <-> D-glucarate(2-) [cytosol] + H+ [cytosol]

189. D-glucuronate diffusion extracellular to periplasm (GLCURtex)
   D-glucuronate [extracellular space] <-> D-glucuronate [periplasm]

190. glucuronate transport in via proton symport, periplasmatic (GLCURt2rpp)
   D-glucuronate [periplasm] + H+ [periplasm] <-> D-glucuronate [cytosol] + H+ [cytosol]

191. D-glucose diffusion extracellular to periplasm (GLC_Dtex)
   D-glucose [extracellular space] <-> D-glucose [periplasm]

192. D-glucose transport via ABC system, periplasmatic (GLCabcpp), EC 3.6.3.17
   ATP [cytosol] + D-glucose [periplasm] + H2O [cytosol] -> ADP [cytosol] + D-glucose [cytosol] + H+ [cytosol] + phosphate [cytosol]

193. D-glucose transport via PEP:Pyr PTS, periplasmatic (GLCptspp)
   D-glucose [periplasm] + Phosphoenolpyruvate [cytosol] -> D-Glucose 6-phosphate [cytosol] + Pyruvate [cytosol]

194. D-glucose transport in via proton symport, periplasmatic (GLCt2pp)
   D-glucose [periplasm] + H+ [periplasm] -> D-glucose [cytosol] + H+ [cytosol]

195. L-glutamine diffusion extracellular to periplasm (GLN_Ltex)
   L-glutamine [extracellular space] <-> L-glutamine [periplasm]

196. L-glutamine transport via ABC system, periplasmatic (GLNabcpp), EC 3.6.3.21
   ATP [cytosol] + L-glutamine [periplasm] + H2O [cytosol] -> ADP [cytosol] + L-glutamine [cytosol] + H+ [cytosol] + phosphate [cytosol]

197. L-glutamate diffusion extracellular to periplasm (GLU_Ltex)
   L-glutamate [extracellular space] <-> L-glutamate [periplasm]

198. L-glutamate transport via ABC system, periplasmatic (GLUabcpp), EC 3.6.3.21
   ATP [cytosol] + L-glutamate [periplasm] + H2O [cytosol] -> ADP [cytosol] + L-glutamate [cytosol] + H+ [cytosol] + phosphate [cytosol]

199. L-glutamate transport via proton symport, reversible, periplasmatic (GLUt2rpp)
   L-glutamate [periplasm] + H+ [periplasm] <-> L-glutamate [cytosol] + H+ [cytosol]

200. Major Facilitator (Mfs) Tcdb:2.A.18.6.3, periplasmatic (r1144pp)
   L-glutamate [periplasm] + Sodium [periplasm] -> L-glutamate [cytosol] + Sodium [cytosol]

201. Glycyl-L-asparagine diffusion extracellular to periplasm (GLYASNtex)
   Glycyl-L-asparagine [extracellular space] <-> Glycyl-L-asparagine [periplasm]

202. Glycyl-L-asparagine transport via ABC system, periplasmatic (GLYASNabcpp)
   ATP [cytosol] + Glycyl-L-asparagine [periplasm] + H2O [cytosol] -> ADP [cytosol] + Glycyl-L-asparagine [cytosol] + H+ [cytosol] + phosphate [cytosol]

203. Glycyl-L-aspartate diffusion extracellular to periplasm (GLYASPtex)
   Glycyl-L-aspartate [extracellular space] <-> Glycyl-L-aspartate [periplasm]

204. Glycyl-L-aspartate transport via ABC system, periplasmatic (GLYASPabcpp)
   ATP [cytosol] + Glycyl-L-aspartate [periplasm] + H2O [cytosol] -> ADP [cytosol] + Glycyl-L-aspartate [cytosol] + H+ [cytosol] + phosphate [cytosol]

205. glycine betaine diffusion extracellular to periplasm (GLYBtex)
   glycine betaine [extracellular space] <-> glycine betaine [periplasm]

206. Glycine betaine transport via ABC system, periplasmatic (GLYBabcpp)
   ATP [cytosol] + glycine betaine [periplasm] + H2O [cytosol] -> ADP [cytosol] + glycine betaine [cytosol] + H+ [cytosol] + phosphate [cytosol]

207. Glycerol 3-phosphate diffusion extracellular to periplasm (GLYC3Ptex)
   Glycerol 3-phosphate [extracellular space] <-> Glycerol 3-phosphate [periplasm]